manoli_sucrose (SBGlab/PROMICON): Cofactor and Prosthetic Group Biosynthesis,  Pyrroloquinoline quinone biosynthesis
Organism: Pseudomonas putida KT2440
6 reactions and 4 genes.
The model file names no subsystems; reactions are grouped by the subsystem or pathway that their identifiers have in BiGG, VMH, KEGG or MetaCyc, so a group may be only a fragment of its pathway.

1. Peptide pqqA ligase glutamate tyrosine ligase
   Peptide pqqA from Pseudomonas putida MWTKPAYTDLRIGFEVTMYFANR => 2 H + peptide pqqA from pseudomonas cycled  (cytosol)
   Genes: PP_0380 and PP_0376

2. PqqF endopeptidase
   4 H2O + peptide pqqA from pseudomonas cycled => 2 amino 4 5 2 amino 2 carboxylatoethyl 2 hydroxyphenylpentanedioate + tripeptide derivated from pqq biosynthesis  (cytosol)
   Genes: PP_0381

3. Pyrroloquinolone quinone biosynthesis 3pqq
   2 amino 4 5 2 amino 2 carboxylatoethyl 2 hydroxyphenylpentanedioate <=> 2 amino 4 3 2 amino 2 carboxylatoethyl 6 oxocyclohexa 1 4 dien 1 ylpentanedioate  (cytosol)

4. pyrroloquinoline quinone biosynthesis 2pqq
   2 amino 4 3 2 amino 2 carboxylatoethyl 6 oxocyclohexa 1 4 dien 1 ylpentanedioate <=> H2O + 6 2 amino 2 carboxylatoethyl 1 2 3 4 tetrahydroquinoline 2 4 dicarboxylate  (cytosol)

5. pyrroloquinoline quinone biosynthesis 1pqq
   6 2 amino 2 carboxylatoethyl 1 2 3 4 tetrahydroquinoline 2 4 dicarboxylate + O2 <=> 6 2 amino 2 carboxylatoethyl 7 hydroxy 8 oxo 1 2 3 4 7 8 hexahydroquinoline 2 4 dicarboxylate  (cytosol)

6. pyrroloquinoline quinone synthase
   3 O2 + 6 2 amino 2 carboxylatoethyl 7 hydroxy 8 oxo 1 2 3 4 7 8 hexahydroquinoline 2 4 dicarboxylate <=> 2 H2O + 2 Hydrogen_peroxide + Reduced pyrroloquinoline quinone  (cytosol)
   Genes: PP_0378

Genes: PP_0380, PP_0376, PP_0381, PP_0378